One carbon pool by folate in Rhodotorula toruloides NP11
Subsystem of Rhodosporidium toruloides-GEM_v1.3.0 (ranaabarghout/kinGEMs), a genome-scale metabolic model of Rhodotorula toruloides NP11. It holds 26 reactions and 18 genes.
The model file names no subsystems; reactions are grouped by the subsystem or pathway that their identifiers have in BiGG, VMH, KEGG or MetaCyc, so a group may be only a fragment of its pathway.

reaction | equation | compartment | EC | gene rule | PMID
r_0084: 5-formethyltetrahydrofolate cyclo-ligase | 5-formyltetrahydrofolic acid + ATP → 5,10-methenyl-THF + ADP + phosphate | cytoplasm | 6.3.3.2 | RHTO_04964 | -
r_0725: methenyltetrahydrofolate cyclohydrolase | 5,10-methenyl-THF + H2O → 10-formyl-THF + H+ | cytoplasm | 1.5.1.5, 3.5.4.9, 6.3.4.3 | RHTO_02988 | -
r_0499: glycinamide ribotide transformylase | 10-formyl-THF + 5-phospho-ribosyl-glycineamide → 5'-phosphoribosyl-N-formylglycineamide + H+ + THF | cytoplasm | 2.1.2.2 | RHTO_01888 | -
r_0446: formate-tetrahydrofolate ligase | ATP + formate + THF → 10-formyl-THF + ADP + phosphate | cytoplasm | 1.5.1.5, 3.5.4.9, 6.3.4.3 | RHTO_02988 | -
r_0912: phosphoribosylaminoimidazolecarboxamide formyltransferase | 10-formyl-THF + AICAR → phosphoribosyl-formamido-carboxamide + THF | cytoplasm | 2.1.2.3, 3.5.4.10 | RHTO_04819 | -
r_0570: inosine monophosphate cyclohydrolase | phosphoribosyl-formamido-carboxamide → H2O + IMP | cytoplasm | 2.1.2.3, 3.5.4.10 | RHTO_04819 | -
r_0502: glycine hydroxymethyltransferase | L-serine + THF → 5,10-methylenetetrahydrofolate + H2O + L-glycine | cytoplasm | 2.1.2.1 | RHTO_04131 | -
r_0080: 5,10-methylenetetrahydrofolate reductase (NADPH) | 5,10-methylenetetrahydrofolate + 2 H+ + NADPH → 5-methyltetrahydrofolate + NADP(+) | cytoplasm | 1.5.1.20 | RHTO_03105 or RHTO_04196 | -
r_0732: methylenetetrahydrofolate dehydrogenase (NADP) | 5,10-methylenetetrahydrofolate + NADP(+) → 5,10-methenyl-THF + NADPH | cytoplasm | 1.5.1.5, 3.5.4.9, 6.3.4.3 | RHTO_02988 | -
r_0731: methylenetetrahydrofolate dehydrogenase (NAD) | 5,10-methylenetetrahydrofolate + NAD → 5,10-methenyl-THF + NADH | cytoplasm | 1.5.1.15 | RHTO_05024 | -
r_1045: thymidylate synthase | 5,10-methylenetetrahydrofolate + dUMP → dihydrofolic acid + dTMP | cytoplasm | 2.1.1.45 | RHTO_07482 or RHTO_07483 | -
r_0344: dihydrofolate reductase | dihydrofolic acid + H+ + NADPH → NADP(+) + THF | cytoplasm | 1.5.1.3 | RHTO_02268 | -
r_0345: dihydrofolate reductase | dihydrofolic acid + H+ + NADPH → NADP(+) + THF | mitochondrion | 1.5.1.3 | RHTO_02268 | -
r_0733: methylenetetrahydrofolate dehydrogenase (NADP) | 5,10-methylenetetrahydrofolate + NADP(+) → 5,10-methenyl-THF + NADPH | mitochondrion | 1.5.1.5, 3.5.4.9, 6.3.4.3 | RHTO_02988 | -
r_0724: methenyltetrahydrifikate cyclohydrolase | 5,10-methenyl-THF + H2O → 10-formyl-THF + H+ | mitochondrion | 1.5.1.5, 3.5.4.9, 6.3.4.3 | RHTO_02988 | -
r_1030: tetrahydrofolate aminomethyltransferase | 5,10-methenyl-THF + H2O → 5-formyltetrahydrofolic acid + H+ | mitochondrion | 1.4.4.2, 1.8.1.4, 2.1.2.10 | RHTO_02808 and RHTO_01709 and RHTO_07893 and RHTO_06925 | -
r_1623: 5-formethyltetrahydrofolate cyclo-ligase | 5-formyltetrahydrofolic acid + ATP → 5,10-methenyl-THF + ADP + phosphate | mitochondrion | - | RHTO_04964 | -
r_0447: formate-tetrahydrofolate ligase | ATP + formate + THF → 10-formyl-THF + ADP + phosphate | mitochondrion | 1.5.1.5, 3.5.4.9, 6.3.4.3 | RHTO_02988 | -
r_0501: glycine cleavage system | L-glycine + NAD + THF → 5,10-methylenetetrahydrofolate + ammonium + carbon dioxide + NADH | mitochondrion | 1.4.4.2, 1.8.1.4, 2.1.2.10 | RHTO_02808 and RHTO_01709 and RHTO_07893 and RHTO_06925 | -
r_0503: glycine hydroxymethyltransferase | L-serine + THF → 5,10-methylenetetrahydrofolate + H2O + L-glycine | mitochondrion | 2.1.2.1 | RHTO_04131 | -
r_0504: glycine-cleavage complex (lipoamide) | H+ + L-glycine + lipoamide → carbon dioxide + S(8)-aminomethyldihydrolipoamide | mitochondrion | 1.4.4.2, 1.8.1.4, 2.1.2.10 | RHTO_02808 and RHTO_01709 and RHTO_07893 and RHTO_06925 | -
r_0509: glycine-cleavage system (lipoamide) | S(8)-aminomethyldihydrolipoamide + THF → 5,10-methylenetetrahydrofolate + ammonium + dihydrolipoamide | mitochondrion | 1.4.4.2, 1.8.1.4, 2.1.2.10 | RHTO_02808 and RHTO_01709 and RHTO_07893 and RHTO_06925 | -
r_0505: glycine-cleavage complex (lipoamide) | dihydrolipoamide + NAD → H+ + lipoamide + NADH | mitochondrion | 1.2.4.2, 1.4.4.2, 1.8.1.4, 2.1.2.10, 2.3.1.61 | (RHTO_02312 and RHTO_07893 and RHTO_04225) or (RHTO_02312 and RHTO_07893 and RHTO_07860) or (RHTO_02808 and RHTO_01709 and RHTO_07893 and RHTO_06925) or RHTO_07860 | -
r_0506: glycine-cleavage complex (lipoylprotein) | H+ + L-glycine + lipoylprotein → carbon dioxide + S(8)-aminomethyldihydrolipoylprotein | mitochondrion | 1.4.4.2, 1.8.1.4, 2.1.2.10 | RHTO_02808 and RHTO_01709 and RHTO_07893 and RHTO_06925 | -
r_0507: glycine-cleavage complex (lipoylprotein) | S(8)-aminomethyldihydrolipoylprotein + THF → 5,10-methylenetetrahydrofolate + ammonium + dihydrolipoylprotein | mitochondrion | 1.4.4.2, 1.8.1.4, 2.1.2.10 | RHTO_02808 and RHTO_01709 and RHTO_07893 and RHTO_06925 | -
r_0508: glycine-cleavage complex (lipoylprotein) | dihydrolipoylprotein + NAD → H+ + lipoylprotein + NADH | mitochondrion | 1.4.4.2, 1.8.1.4, 2.1.2.10 | RHTO_02808 and RHTO_01709 and RHTO_07893 and RHTO_06925 | -

Genes: RHTO_03105, RHTO_04196, RHTO_04964, RHTO_02268, RHTO_02988, RHTO_01888, RHTO_02808, RHTO_01709, RHTO_07893, RHTO_06925, RHTO_04131, RHTO_02312, RHTO_04225, RHTO_07860, RHTO_04819, RHTO_05024, RHTO_07482, RHTO_07483